Valine, leucine and isoleucine biosynthesis in Bacillus subtilis subsp. subtilis str. 168
Subsystem of Bacillus subtilis subsp. subtilis str. 168_GCF_000009045.1.seed (wupeng1998/PEAR), a genome-scale metabolic model of Bacillus subtilis subsp. subtilis str. 168. It holds 12 reactions and 10 genes.
The model file names no subsystems; reactions are grouped by the subsystem or pathway that their identifiers have in BiGG, VMH, KEGG or MetaCyc, so a group may be only a fragment of its pathway.

- H2O + Acetyl-CoA + 3-Methyl-2-oxobutanoate → CoA + H+ + 2-Isopropylmalate in the cytosol. acetyl-CoA:3-methyl-2-oxobutanoate C-acetyltransferase (thioester-hydrolysing, carboxymethyl-forming) (EC 2.3.3.13, 4.1.3.12), encoded by leuA [NP_390706.1].
- 2-Isopropylmalate ⇌ H2O + 2-Isopropylmaleate in the cytosol. 2-Isopropylmalate hydro-lyase (EC 4.2.1.33), encoded by leuD [NP_390703.1] or (leuD [NP_390703.1] and leuC [NP_390704.1]) or leuC [NP_390704.1].
- 3-Isopropylmalate ⇌ H2O + 2-Isopropylmaleate in the cytosol. 3-Isopropylmalate hydro-lyase (EC 4.2.1.33), encoded by leuD [NP_390703.1] or (leuD [NP_390703.1] and leuC [NP_390704.1]) or leuC [NP_390704.1].
- NADP + 2,3-Dihydroxy-3-methylvalerate ⇌ NADPH + H+ + (R)-3-Hydroxy-3-methyl-2-oxopentanoate in the cytosol. (R)-2,3-Dihydroxy-3-methylpentanoate:NADP+ oxidoreductase (isomerizing) (EC 1.1.1.86), encoded by ilvC [NP_390707.1].
- NAD + 3-Isopropylmalate ⇌ NADH + H+ + 2-isopropyl-3-oxosuccinate in the cytosol. 3-Isopropylmalate:NAD+ oxidoreductase (EC 1.1.1.85), encoded by leuB [NP_390705.2].
- H+ + 2-isopropyl-3-oxosuccinate → CO2 + 4MOP in the cytosol. 2-Oxo-4-methyl-3-carboxypentanoate decarboxylation, no gene assigned.
- H2O + NAD + L-Isoleucine ⇌ NADH + NH3 + H+ + 3MOP in the cytosol. L-Isoleucine:NAD+ oxidoreductase(deaminating) (EC 1.4.1.9), encoded by bcd [NP_390288.1].
- 2,3-Dihydroxy-3-methylvalerate → H2O + 3MOP in the cytosol. (R)-2,3-Dihydroxy-3-methylpentanoate hydro-lyase (EC 4.2.1.9), encoded by ilvD [NP_390070.2].
- NADH + CO2 + 2-Oxobutyrate ⇌ NAD + D-erythro-3-Methylmalate in the cytosol. (2R,3S)-3-methylmalate:NAD+ oxidoreductase (EC 1.1.1.85), encoded by leuB [NP_390705.2].
- NADP + 2,3-Dihydroxy-isovalerate ⇌ NADPH + H+ + 2-Oxo-3-hydroxyisovalerate in the cytosol. (R)-2,3-Dihydroxy-3-methylbutanoate:NADP+ oxidoreductase (isomerizing) (EC 1.1.1.86), encoded by ilvC [NP_390707.1].
- Pyruvate + H+ + 2-Oxobutyrate → CO2 + 2-Aceto-2-hydroxybutanoate in the cytosol. pyruvate:2-oxobutanoate acetaldehydetransferase (decarboxylating) (EC 2.2.1.6), encoded by alsS [NP_391482.2] or ilvH [NP_390708.2] or ilvB [NP_390709.1].
- 2-Aceto-2-hydroxybutanoate → (R)-3-Hydroxy-3-methyl-2-oxopentanoate in the cytosol. (S)-2-Aceto-2-hydroxybutanoate:NADP+ oxidoreductase (isomerizing) (EC 1.1.1.86, 5.4.99.3), no gene assigned.